One subsystem of AGORA 1.03 Escherichia coli SE11, a genome-scale metabolic model of Escherichia coli SE11: 10 reactions and 19 genes.

1. Alanine Racemase, EC 5.1.1.1
   L-alanine <-> D-alanine  (cytosol)
   Genes: 6666666.59080.peg.1387 or 6666666.59080.peg.4580

2. D-alanine--D-alanine ligase (EC 6.3.2.4)
   2 D-alanine + ATP -> ADP + D-Alanyl-D-alanine + H+ + phosphate  (cytosol)
   Genes: 6666666.59080.peg.215 or 6666666.59080.peg.535

3. D-Amino acid dehydrogenase, EC 1.4.99.1
   D-alanine + FAD + H2O -> FADH2 + Ammonium + pyruvate  (cytosol)
   Genes: 6666666.59080.peg.1386

4. Argininosuccinate Lyase, EC 4.3.2.1
   N(omega)-(L-Arginino)succinate <-> L-argininium(1+) + Fumarate  (cytosol)
   Genes: 6666666.59080.peg.1347 or 6666666.59080.peg.4482

5. argininosuccinate synthase, reversible
   L-aspartate(1-) + ATP + L-citrulline <-> AMP + N(omega)-(L-Arginino)succinate + H+ + Diphosphate  (cytosol)
   Genes: 6666666.59080.peg.3678

6. Asparagine Synthase (Glutamine-Hydrolysing), EC 6.3.5.4
   L-aspartate(1-) + ATP + L-glutamine + H2O -> AMP + L-asparagine + L-glutamate(1-) + H+ + Diphosphate  (cytosol)
   Genes: 6666666.59080.peg.875

7. L-Asparagine Amidohydrolase / Cyanoamino Acid Metabolism / Nitrogen Metabolism Ec:3.5.1.1 Ec:3.5.1.38
   L-asparagine + H2O -> L-aspartate(1-) + Ammonium  (cytosol)
   Genes: 6666666.59080.peg.2109 or 6666666.59080.peg.3443

8. asparagine synthetase, EC 6.3.1.1, 6.3.5.4
   L-aspartate(1-) + ATP + Ammonium -> AMP + L-asparagine + H+ + Diphosphate  (cytosol)
   Genes: 6666666.59080.peg.4262

9. L-aspartase, EC 4.3.1.1
   L-aspartate(1-) -> Fumarate + Ammonium  (cytosol)
   Genes: 409438.11.peg.117 or 6666666.59080.peg.4462 or 6666666.59080.peg.4546 or 6666666.59080.peg.4676

10. Aspartate Transaminase, EC 2.6.1.1
   2-Oxoglutarate + L-aspartate(1-) <-> L-glutamate(1-) + Oxaloacetate  (cytosol)
   Genes: 6666666.59080.peg.1131 or 6666666.59080.peg.1678 or 6666666.59080.peg.4854

Subsystem: Alanine and aspartate metabolism